One subsystem of SRR9206305.asm1 (Gibbons-Lab/2021_microbiome_course_data), a genome-scale metabolic model of an organism or community that the file does not name: 29 reactions and 2 genes.
The model file names no subsystems; reactions are grouped by the subsystem or pathway that their identifiers have in BiGG, VMH, KEGG or MetaCyc, so a group may be only a fragment of its pathway.

reaction | equation | compartment | EC | gene rule | PMID
MNXR19104 | Chsterol c + NAD+ => Cholest-4-en-3-one + H+ + NADH | cytosol | - | k141_31_10 | -
MNXR19061 | Cholest-4-en-3-one + NADH + O2 => H+ + H2O + 26-Hydroxycholest-4-en-3-one + NAD+ | cytosol | - | - | -
CYP2 | 26-Hydroxycholest-4-en-3-one + NAD+ => H+ + NADH + 26-Oxocholest-4-en-3-one | cytosol | - | - | -
CYP3 | H+ + NADH + O2 + 26-Oxocholest-4-en-3-one => 26-Carboxycholest-4-en-3-one + H2O + NAD+ | cytosol | - | - | -
MNXR86378 | ATP + 26-Carboxycholest-4-en-3-one + CoA + 3 H+ => ADP + CoA-cholest-4-en-3-one C8 side chain + Phosphate | cytosol | - | - | -
MNXR87732 | CoA-cholest-4-en-3-one C8 side chain + FAD => CoA-24-ene-cholest-4-en-3-one C8 side chain + FADH2 | cytosol | - | - | -
ECHA191 | CoA-24-ene-cholest-4-en-3-one C8 side chain + H2O <=> CoA-24-hydroxy-cholest-4-en-3-one C8 side chain | cytosol | - | - | -
FADB2 | CoA-24-hydroxy-cholest-4-en-3-one C8 side chain + NAD+ => H+ + NADH + CoA-24-one-cholest-4-en-3-one C8 side chain | cytosol | - | - | -
MNXR76950 | CoA + CoA-24-one-cholest-4-en-3-one C8 side chain => CoA-cholest-4-en-3-one C5 side chain + Propanoyl-CoA | cytosol | - | - | -
MNXR87732 | CoA-cholest-4-en-3-one C5 side chain + FAD => CoA-22-ene-cholest-4-en-3-one C5 side chain + FADH2 | cytosol | - | - | -
ECHA192 | CoA-22-ene-cholest-4-en-3-one C5 side chain + H2O <=> CoA-22-hydroxy-cholest-4-en-3-one C5 side chain | cytosol | - | - | -
FADB3 | CoA-22-hydroxy-cholest-4-en-3-one C5 side chain + NAD+ => H+ + NADH + CoA-22-one-cholest-4-en-3-one C5 side chain | cytosol | - | - | -
MNXR22325 | CoA + CoA-22-one-cholest-4-en-3-one C5 side chain => Acetyl-CoA + CoA-cholest-4-en-3-one C3 side chain | cytosol | - | - | -
MNXR87738 | CoA-cholest-4-en-3-one C3 side chain + FAD + H+ => CoA-20-ene-cholest-4-en-3-one C5 side chain + FADH2 | cytosol | - | - | -
ECHA193 | CoA-20-ene-cholest-4-en-3-one C5 side chain + H2O <=> CoA-20-hydroxy-cholest-4-en-3-one C5 side chain | cytosol | - | - | -
MNXR76960 | CoA-20-hydroxy-cholest-4-en-3-one C5 side chain => Androst-4-ene-3,17-dione + 4 H+ + Propanoyl-CoA | cytosol | - | - | -
MNXR85993 | Androst-4-ene-3,17-dione + NAD+ => Androsta-1,4-diene-3,17-dione + H+ + NADH | cytosol | - | - | -
R09860 | Androsta-1,4-diene-3,17-dione + H+ + NADH + O2 => 9alpha-Hydroxyandrosta-1,4-diene-3,17-dione + H2O + NAD+ | cytosol | - | - | -
MNXR19078 | 9alpha-Hydroxyandrosta-1,4-diene-3,17-dione => Secophenol | cytosol | - | - | -
MNXR75761 | Secophenol + Reduced FMN + O2 => 3,4-Dihydroxy-9,10-secoandrosta-1,3,5(10)-triene-9,17-dione + FMN C17H19N4O9P + H2O | cytosol | - | - | -
R04597 | 3,4-Dihydroxy-9,10-secoandrosta-1,3,5(10)-triene-9,17-dione + O2 => 9,10-disecoandrosta-1(10),2-dien-4-oate | cytosol | - | - | -
MNXR76953 | 9,10-disecoandrosta-1(10),2-dien-4-oate + H2O => (2Z,4Z)-2-Hydroxyhexa-2,4-dienoic acid + 3-[(3aS,4S,7aS)-7a-Methyl-1,5-dioxo-octahydro-1H-inden-4-yl]propanoic acid | cytosol | - | - | -
R09960 | H2O + (2Z,4Z)-2-Hydroxyhexa-2,4-dienoic acid => 4-Hydroxy-2-oxohexanoic acid + H+ | cytosol | - | - | -
MNXR22341 | ATP + CoA + 3 H+ + 3-[(3aS,4S,7aS)-7a-Methyl-1,5-dioxo-octahydro-1H-inden-4-yl]propanoic acid => AMP + 3-[(3aS,4S,7aS)-7a-Methyl-1,5-dioxo-octahydro-1H-inden-4-yl]propanoyl-CoA; + Diphosphate | cytosol | - | k141_166_48 | -
HIPB | H+ + 3-[(3aS,4S,7aS)-7a-Methyl-1,5-dioxo-octahydro-1H-inden-4-yl]propanoyl-CoA; + NADH => 5-hydroxy-3-[(3aS,4S,5R,7aS)-7a-methyl-1,5-dioxo-octahydro-1H-inden-4-yl]propanoyl-CoA + NAD+ | cytosol | - | - | -
MNXR87739 | 5-hydroxy-3-[(3aS,4S,5R,7aS)-7a-methyl-1,5-dioxo-octahydro-1H-inden-4-yl]propanoyl-CoA + FAD => FADH2 + (2E)-3-[(3aS,4S,5R,7aS)-5-hydroxy-7a-methyl-1-oxo-octahydro-1H-inden-4-yl]prop-2-enoyl-CoA | cytosol | - | - | -
MNXR84970 | H2O + (2E)-3-[(3aS,4S,5R,7aS)-5-hydroxy-7a-methyl-1-oxo-octahydro-1H-inden-4-yl]prop-2-enoyl-CoA => 3-[(3aS,4S,5R,7aS)-5-hydroxy-7a-methyl-1-oxo-octahydro-1H-inden-4-yl]-3-hydroxypropanoyl-CoA | cytosol | - | - | -
MNXR22345 | 3-[(3aS,4S,5R,7aS)-5-hydroxy-7a-methyl-1-oxo-octahydro-1H-inden-4-yl]-3-hydroxypropanoyl-CoA + NAD+ => H+ + 3-[(3aS,4S,5R,7aS)-5-hydroxy-7a-methyl-1-oxo-octahydro-1H-inden-4-yl]-3-oxopropanoyl-CoA + NADH | cytosol | - | - | -
HIAA | H2O + 3-[(3aS,4S,5R,7aS)-5-hydroxy-7a-methyl-1-oxo-octahydro-1H-inden-4-yl]-3-oxopropanoyl-CoA => Acetyl-CoA + 3-[(3aS,4S,5R,7aS)-5-hydroxy-7a-methyl-1-oxo-octahydro-1H-indene-4-carboxylate | cytosol | - | - | -

Genes: k141_31_10, k141_166_48

Subsystem: Cholesterol degradation